AGORA2 Staphylococcus aureus M0250: Fructose and mannose metabolism
Organism: Staphylococcus aureus M0250
6 reactions and 6 genes.

reaction | equation | compartment | EC | gene rule | PMID
FBA2: D-Fructose 1-Phosphate D-Glyceraldehyde-3-Phosphate-Lyase | D-Fructose 1-phosphate <-> Dihydroxyacetone phosphate + D-Glyceraldehyde | cytosol | 4.1.2.13 | UGK_RS06055 | -
HEX4: Hexokinase (D-Mannose:ATP) | ATP + D-Mannose -> ADP + H+ + D-Mannose 6-phosphate | cytosol | 2.7.1.1, 2.7.1.7 | - | -
MAN6PI: Mannose-6-Phosphate Isomerase | D-Mannose 6-phosphate <-> D-Fructose 6-phosphate | cytosol | 5.3.1.8 | UGK_RS08585 or UGK_RS06145 | -
M1PD: mannitol-1-phosphate 5-dehydrogenase | D-Mannitol 1-phosphate + NAD+ <-> D-Fructose 6-phosphate + H+ + NADH | cytosol | 1.1.1.17 | UGK_RS06200 | -
PMANM: Phosphomannomutase | D-Mannose 1-phosphate <-> D-Mannose 6-phosphate | cytosol | 5.4.2.8 | UGK_RS07835 | -
HEX7: Hexokinase (D-Fructose:ATP) | ATP + D-Fructose -> ADP + D-Fructose 6-phosphate + H+ | cytosol | 2.7.1.1, 2.7.1.4 | UGK_RS05610 | -